A KEGG organism pathway
Organism: Corynebacterium glutamicum MB001 (Prokaryotes > Bacteria > Actinomycetota > Corynebacterium)
Genes are placed on KEGG's reference pathway by orthology. The organism may not use every step.

[Genes]
* trpE (cgp_3359): anthranilate synthase subunit I [K01657; EC 4.1.3.27]
* trpG (cgp_3360): anthranilate synthase subunit II [K01658; EC 4.1.3.27]
* aroF (cgp_1129): putative phospho-2-dehydro-3-deoxyheptonate aldolase [K01626; EC 2.5.1.54]
* aroG (cgp_2391): 3-Deoxy-7-phosphoheptulonate synthase [K01626; EC 2.5.1.54]
* cgp_0480: long-chain-fatty-acid-CoA ligase [K01897; EC 6.2.1.3]
* fadD15 (cgp_2521): long-chain-fatty-acid-CoA ligase [K01897; EC 6.2.1.3]
* glxR (cgp_0350): transcriptional regulator, Crp-family [K10914]
* ribG (cgp_1800): riboflavin-specific deaminase/reductase [K11752; EC 3.5.4.26, 1.1.1.193]
* cgp_1219: putative membrane protein [K09936]
* cgp_2181: ABC-type putative dipeptide/oligopeptide transporter, substrate-binding lipoprotein [K15580]
* cgp_2610: ABC-type putative dipeptide/oligopeptide transporter, substrate-binding lipoprotein [K15580]
* cgp_2182: ABC-type putative dipeptide/oligopeptide transporter, permease subunit [K15581]
* cgp_2183: ABC-type putative dipeptide/oligopeptide transporter, permease subunit [K15582]
* cgp_2184: ABC-type putative dipeptide/oligopeptide transporter, ATPase subunit [K10823, K15583]
* dciAE (cgp_1864): ABC-type putative dipeptide transporter, substrate-binding lipoprotein [K02035]
* cgp_2549: ABC-type putative dipeptide/oligopeptide transporter, substrate-binding lipoprotein [K02035]
* cgp_2678: ABC-type putative dipeptide/oligopeptide transporter, substrate-binding lipoprotein [K02035]
* cgp_2550: ABC-type putative dipeptide/oligopeptide transporter, permease subunit [K02033]
* cgp_2677: ABC-type putative dipeptide/oligopeptide transporter, permease subunit [K02033]
* cgp_2938: ABC-type putative dipeptide/oligopeptide transporter, permease subunit [K02033]
* cgp_2551: ABC-type putative dipeptide/oligopeptide transporter, permease subunit [K02034]
* cgp_2676: ABC-type putative dipeptide/oligopeptide transporter, permease subunit [K02034]
* cgp_2939: ABC-type putative dipeptide/oligopeptide transporter, ATPase subunit [K02031]
* cgp_2552: ABC-type putative dipeptide/oligopeptide transporter, ATPase subunit [K02031]
* cgp_2675: ABC-type putative dipeptide/oligopeptide transporter, ATPase subunit [K02031]
* cgp_2940: ABC-type putative dipeptide/oligopeptide transporter, ATPase subunit [K02032]
* cgp_3252: putative 60 KD inner membrane protein, SpoIIIJ-like protein, cytochrome oxidase biogenesis (Oxa1) family [K03217]
* cgp_3429: putative 60 KD inner membrane protein, SpoIIIJ-like protein, cytochrome oxidase biogenesis (Oxa1) family [K03217]
* secE (cgp_0561): preprotein translocase, SecE subunit [K03073]
* secG (cgp_1786): preprotein translocase, SecG subunit [K03075]
* secY (cgp_0647): preprotein translocase, SecY subunit [K03076]
* secN (cgp_1868): preprotein translocase subunit [K03210]
* secA (cgp_0868): preprotein translocase, SecA subunit [K03070; EC 7.4.2.8]
* secA2 (cgp_1629): preprotein translocase, SecA subunit [K03070; EC 7.4.2.8]
* cgp_2262: putative signal recognition particle GTPase [K03110]
* srp (cgp_2257): putative signal recognition particle GTPase [K03106; EC 3.6.5.4]

The pathway described above: Quorum sensing - Corynebacterium glutamicum MB001
KEGG pathway cgm02024
Class: Cellular Processes > Cellular community - prokaryotes
